# Lipoic acid metabolism - Arthrobacter sp. Rue61a
KEGG pathway arr00785
Organism: Arthrobacter sp. Rue61a (Prokaryotes > Bacteria > Actinomycetota > Arthrobacter)
Genes are placed on KEGG's reference pathway by orthology. The organism may not use every step.
Class: Metabolism > Metabolism of cofactors and vitamins

[Pyruvate oxidation, pyruvate => acetyl-CoA (module M00307, complete in this genome)]
(1) Pyruvate + Thiamin diphosphate => 2-(alpha-Hydroxyethyl)thiamine diphosphate. Pyruvate + Thiamin diphosphate <=> 2-(alpha-Hydroxyethyl)thiamine diphosphate + CO2 (R00014, EC 1.2.4.1). Catalysed by pyruvate dehydrogenase E1 component: aceE1 (ARUE_c20450), aceE2 (ARUE_c25880), aceE3 (ARUE_c35260).
(2) 2-(alpha-Hydroxyethyl)thiamine diphosphate + Enzyme N6-(lipoyl)lysine <=> [Dihydrolipoyllysine-residue acetyltransferase] S-acetyldihydrolipoyllysine + Thiamin diphosphate (R03270, EC 1.2.4.1). Catalysed by pyruvate dehydrogenase E1 component: aceE1, aceE2, aceE3.
(3) [Dihydrolipoyllysine-residue acetyltransferase] S-acetyldihydrolipoyllysine => Acetyl-CoA + Enzyme N6-(dihydrolipoyl)lysine. Acetyl-CoA + Enzyme N6-(dihydrolipoyl)lysine <=> CoA + [Dihydrolipoyllysine-residue acetyltransferase] S-acetyldihydrolipoyllysine (R02569, EC 2.3.1.12). Catalysed by pyruvate dehydrogenase E2 component (dihydrolipoyllysine-residue acetyltransferase): dltA (ARUE_c16590).
* Alternative to steps 1-3: Pyruvate => Acetyl-CoA. Pyruvate + CoA + NAD+ <=> Acetyl-CoA + CO2 + NADH + H+ (R00209, EC 1.2.1.104). Catalysed by pyruvate dehydrogenase E1 component: aceE1, aceE2, aceE3; dihydrolipoyl dehydrogenase: bfmBC (ARUE_c16600); pyruvate dehydrogenase E2 component (dihydrolipoyllysine-residue acetyltransferase): dltA.
(4) Enzyme N6-(dihydrolipoyl)lysine <=> Enzyme N6-(lipoyl)lysine. Enzyme N6-(dihydrolipoyl)lysine + NAD+ <=> Enzyme N6-(lipoyl)lysine + NADH + H+ (R07618, EC 1.8.1.4). Catalysed by dihydrolipoyl dehydrogenase: bfmBC.

[Lipoic acid biosynthesis, plants and bacteria, octanoyl-ACP => dihydrolipoyl-E2/H (module M00881, complete in this genome)]
(1) Octanoyl-[acp] => [Lipoyl-carrier protein E2]-N6-octanoyl-L-lysine. Octanoyl-[acp] + Lipoyl-carrier protein E2 <=> [Lipoyl-carrier protein E2]-N6-octanoyl-L-lysine + Acyl-carrier protein (R12427, EC 2.3.1.181). Catalysed by lipoyl(octanoyl) transferase: lipB (ARUE_c16520).
(2) [Lipoyl-carrier protein E2]-N6-octanoyl-L-lysine => Enzyme N6-(dihydrolipoyl)lysine. [Lipoyl-carrier protein E2]-N6-octanoyl-L-lysine + [Fe-S] cluster scaffold protein carrying a [4Fe-4S]2+ cluster + 2 S-Adenosyl-L-methionine + 2 Reduced [2Fe-2S] ferredoxin + 8 H+ <=> Enzyme N6-(dihydrolipoyl)lysine + [Fe-S] cluster scaffold protein + 2 Hydrogen sulfide + 4 Fe2+ + 2 L-Methionine + 2 5'-Deoxyadenosine + 2 Oxidized [2Fe-2S] ferredoxin (R12423, EC 2.8.1.8). Catalysed by lipoyl synthase: ARUE_c16510, lipA (ARUE_c41420).
(3) From the substrate of step 1: Octanoyl-[acp] => [Glycine cleavage system H]-N6-octanoyl-L-lysine. Octanoyl-[acp] + Glycine cleavage system H <=> [Glycine cleavage system H]-N6-octanoyl-L-lysine + Acyl-carrier protein (R12428, EC 2.3.1.181). Catalysed by lipoyl(octanoyl) transferase: lipB.
(4) [Glycine cleavage system H]-N6-octanoyl-L-lysine => Dihydrolipoylprotein. [Glycine cleavage system H]-N6-octanoyl-L-lysine + [Fe-S] cluster scaffold protein carrying a [4Fe-4S]2+ cluster + 2 S-Adenosyl-L-methionine + 2 Reduced [2Fe-2S] ferredoxin + 8 H+ <=> Dihydrolipoylprotein + [Fe-S] cluster scaffold protein + 2 Hydrogen sulfide + 4 Fe2+ + 2 L-Methionine + 2 5'-Deoxyadenosine + 2 Oxidized [2Fe-2S] ferredoxin (R12424, EC 2.8.1.8). Catalysed by lipoyl synthase: ARUE_c16510, lipA.

[Glycine cleavage system (module M00621, complete in this genome)]
(1) Glycine + Lipoylprotein <=> [Protein]-S8-aminomethyldihydrolipoyllysine + CO2 (R03425, EC 1.4.4.2). Catalysed by glycine cleavage system P protein (glycine dehydrogenase): gcvP1 (ARUE_c09380), gcvP2 (ARUE_c41470).
(2) [Protein]-S8-aminomethyldihydrolipoyllysine + Tetrahydrofolate <=> Dihydrolipoylprotein + 5,10-Methylenetetrahydrofolate + Ammonia (R04125, EC 2.1.2.10). Catalysed by glycine cleavage system T protein (aminomethyltransferase): gcvT1 (ARUE_c09390), gcvT2 (ARUE_c41460).
(3) Dihydrolipoylprotein <=> Lipoylprotein. Dihydrolipoylprotein + NAD+ <=> Lipoylprotein + NADH + H+ (R03815, EC 1.8.1.4). Catalysed by dihydrolipoyl dehydrogenase: bfmBC.
(4) From the substrate of step 2: Glycine + Tetrahydrofolate => Ammonia + 5,10-Methylenetetrahydrofolate. Glycine + Tetrahydrofolate + NAD+ <=> 5,10-Methylenetetrahydrofolate + Ammonia + CO2 + NADH + H+ (R01221, EC 1.4.1.27). Catalysed by glycine cleavage system P protein (glycine dehydrogenase): gcvP1, gcvP2; dihydrolipoyl dehydrogenase: bfmBC; glycine cleavage system T protein (aminomethyltransferase): gcvT1, gcvT2; glycine cleavage system H protein: gcvH1 (ARUE_c09400), gcvH2 (ARUE_c15900), gcvH3 (ARUE_c41450).

[Further reactions]
* Dihydrolipoylprotein => Enzyme N6-(dihydrolipoyl)lysine. Dihydrolipoylprotein + Lipoyl-carrier protein E2 <=> Glycine cleavage system H + Enzyme N6-(dihydrolipoyl)lysine (R12432, EC 2.3.1.204). Catalysed by lipoyl-[GcvH]:protein N-lipoyltransferase: ARUE_c24750.
* Links Enzyme N6-(dihydrolipoyl)lysine + 2-Methylpropanoyl-CoA and [Dihydrolipoyllysine-residue (2-methylpropanoyl)transferase] S-(2-methylpropanoyl)dihydrolipoyllysine. 2-Methylpropanoyl-CoA + Enzyme N6-(dihydrolipoyl)lysine <=> CoA + [Dihydrolipoyllysine-residue (2-methylpropanoyl)transferase] S-(2-methylpropanoyl)dihydrolipoyllysine (R02662, EC 2.3.1.168). Catalysed by 2-oxoisovalerate dehydrogenase E2 component (dihydrolipoyl transacylase): pdhC1 (ARUE_c14370), pdhC2 (ARUE_c32980), pdhC3 (ARUE_c40340).
* Links Enzyme N6-(dihydrolipoyl)lysine + (S)-2-Methylbutanoyl-CoA and [Dihydrolipoyllysine-residue (2-methylpropanoyl)transferase] S-(2-methylbutanoyl)dihydrolipoyllysine. (S)-2-Methylbutanoyl-CoA + Enzyme N6-(dihydrolipoyl)lysine <=> CoA + [Dihydrolipoyllysine-residue (2-methylpropanoyl)transferase] S-(2-methylbutanoyl)dihydrolipoyllysine (R03174, EC 2.3.1.168). Catalysed by 2-oxoisovalerate dehydrogenase E2 component (dihydrolipoyl transacylase): pdhC1, pdhC2, pdhC3.
* Links Enzyme N6-(dihydrolipoyl)lysine + 3-Methylbutanoyl-CoA and [Dihydrolipoyllysine-residue (2-methylpropanoyl)transferase] S-(3-methylbutanoyl)dihydrolipoyllysine. 3-Methylbutanoyl-CoA + Enzyme N6-(dihydrolipoyl)lysine <=> CoA + [Dihydrolipoyllysine-residue (2-methylpropanoyl)transferase] S-(3-methylbutanoyl)dihydrolipoyllysine (R04097, EC 2.3.1.168). Catalysed by 2-oxoisovalerate dehydrogenase E2 component (dihydrolipoyl transacylase): pdhC1, pdhC2, pdhC3.
* 2-Oxoglutarate + Thiamin diphosphate => 3-Carboxy-1-hydroxypropyl-ThPP. 2-Oxoglutarate + Thiamin diphosphate <=> 3-Carboxy-1-hydroxypropyl-ThPP + CO2 (R00621, EC 1.2.4.2). Catalysed by multifunctional 2-oxoglutarate metabolism enzyme: kgd (ARUE_c27920).
* 3-Carboxy-1-hydroxypropyl-ThPP + Enzyme N6-(lipoyl)lysine <=> [Dihydrolipoyllysine-residue succinyltransferase] S-succinyldihydrolipoyllysine + Thiamin diphosphate (R03316, EC 1.2.4.2). Catalysed by multifunctional 2-oxoglutarate metabolism enzyme: kgd.
* Links Thiamin diphosphate + 3-Methyl-2-oxobutanoic acid and 2-Methyl-1-hydroxypropyl-ThPP. 3-Methyl-2-oxobutanoic acid + Thiamin diphosphate <=> 2-Methyl-1-hydroxypropyl-ThPP + CO2 (R07599, EC 1.2.4.4). Catalysed by 2-oxoisovalerate dehydrogenase E1 component subunit alpha: pdhA1 (ARUE_c14350), pdhA2 (ARUE_c26930), pdhA3 (ARUE_c33000), pdhA4 (ARUE_c40360); 2-oxoisovalerate dehydrogenase E1 component subunit beta: pdhB1 (ARUE_c14360), pdhB2 (ARUE_c26940), pdhB3 (ARUE_c32990), pdhB4 (ARUE_c40350).
* Links 2-Methyl-1-hydroxypropyl-ThPP + Enzyme N6-(lipoyl)lysine and Thiamin diphosphate + [Dihydrolipoyllysine-residue (2-methylpropanoyl)transferase] S-(2-methylpropanoyl)dihydrolipoyllysine. 2-Methyl-1-hydroxypropyl-ThPP + Enzyme N6-(lipoyl)lysine <=> [Dihydrolipoyllysine-residue (2-methylpropanoyl)transferase] S-(2-methylpropanoyl)dihydrolipoyllysine + Thiamin diphosphate (R07600, EC 1.2.4.4). Catalysed by 2-oxoisovalerate dehydrogenase E1 component subunit alpha: pdhA1, pdhA2, pdhA3, pdhA4; 2-oxoisovalerate dehydrogenase E1 component subunit beta: pdhB1, pdhB2, pdhB3, pdhB4.
* Links Thiamin diphosphate + 4-Methyl-2-oxopentanoate and 3-Methyl-1-hydroxybutyl-ThPP. 4-Methyl-2-oxopentanoate + Thiamin diphosphate <=> 3-Methyl-1-hydroxybutyl-ThPP + CO2 (R07601, EC 1.2.4.4). Catalysed by 2-oxoisovalerate dehydrogenase E1 component subunit alpha: pdhA1, pdhA2, pdhA3, pdhA4; 2-oxoisovalerate dehydrogenase E1 component subunit beta: pdhB1, pdhB2, pdhB3, pdhB4.
* Links 3-Methyl-1-hydroxybutyl-ThPP + Enzyme N6-(lipoyl)lysine and Thiamin diphosphate + [Dihydrolipoyllysine-residue (2-methylpropanoyl)transferase] S-(3-methylbutanoyl)dihydrolipoyllysine. 3-Methyl-1-hydroxybutyl-ThPP + Enzyme N6-(lipoyl)lysine <=> [Dihydrolipoyllysine-residue (2-methylpropanoyl)transferase] S-(3-methylbutanoyl)dihydrolipoyllysine + Thiamin diphosphate (R07602, EC 1.2.4.4). Catalysed by 2-oxoisovalerate dehydrogenase E1 component subunit alpha: pdhA1, pdhA2, pdhA3, pdhA4; 2-oxoisovalerate dehydrogenase E1 component subunit beta: pdhB1, pdhB2, pdhB3, pdhB4.
* Links Thiamin diphosphate + (S)-3-Methyl-2-oxopentanoic acid and 2-Methyl-1-hydroxybutyl-ThPP. (S)-3-Methyl-2-oxopentanoic acid + Thiamin diphosphate <=> 2-Methyl-1-hydroxybutyl-ThPP + CO2 (R07603, EC 1.2.4.4). Catalysed by 2-oxoisovalerate dehydrogenase E1 component subunit alpha: pdhA1, pdhA2, pdhA3, pdhA4; 2-oxoisovalerate dehydrogenase E1 component subunit beta: pdhB1, pdhB2, pdhB3, pdhB4.
* Links 2-Methyl-1-hydroxybutyl-ThPP + Enzyme N6-(lipoyl)lysine and Thiamin diphosphate + [Dihydrolipoyllysine-residue (2-methylpropanoyl)transferase] S-(2-methylbutanoyl)dihydrolipoyllysine. 2-Methyl-1-hydroxybutyl-ThPP + Enzyme N6-(lipoyl)lysine <=> [Dihydrolipoyllysine-residue (2-methylpropanoyl)transferase] S-(2-methylbutanoyl)dihydrolipoyllysine + Thiamin diphosphate (R07604, EC 1.2.4.4). Catalysed by 2-oxoisovalerate dehydrogenase E1 component subunit alpha: pdhA1, pdhA2, pdhA3, pdhA4; 2-oxoisovalerate dehydrogenase E1 component subunit beta: pdhB1, pdhB2, pdhB3, pdhB4.
* [Dihydrolipoyllysine-residue succinyltransferase] S-succinyldihydrolipoyllysine => Succinyl-CoA + Enzyme N6-(dihydrolipoyl)lysine. Succinyl-CoA + Enzyme N6-(dihydrolipoyl)lysine <=> CoA + [Dihydrolipoyllysine-residue succinyltransferase] S-succinyldihydrolipoyllysine (R02570, EC 2.3.1.61). Catalysed by multifunctional 2-oxoglutarate metabolism enzyme: kgd.
* (R)-Lipoate => Lipoyl-AMP. ATP + (R)-Lipoate <=> Diphosphate + Lipoyl-AMP (R07770, EC 6.3.1.20). Catalysed by lipoate---protein ligase: ARUE_c22850.
* Octanoic acid => [Lipoyl-carrier protein E2]-N6-octanoyl-L-lysine. ATP + Octanoic acid + Lipoyl-carrier protein E2 <=> [Lipoyl-carrier protein E2]-N6-octanoyl-L-lysine + AMP + Diphosphate (R12429, EC 6.3.1.20). Catalysed by lipoate---protein ligase: ARUE_c22850.
* (R)-Lipoate => Lipoylprotein. ATP + (R)-Lipoate + Glycine cleavage system H <=> Lipoylprotein + AMP + Diphosphate (R12433, EC 6.3.1.20). Catalysed by lipoate---protein ligase: ARUE_c22850.
* Dihydrolipoate => Dihydrolipoyl-AMP. ATP + Dihydrolipoate <=> Dihydrolipoyl-AMP + Diphosphate (R12434). Catalysed by lipoate---protein ligase: ARUE_c22850.
* (R)-Lipoate => Enzyme N6-(lipoyl)lysine. ATP + (R)-Lipoate + Lipoyl-carrier protein E2 <=> Enzyme N6-(lipoyl)lysine + AMP + Diphosphate (R12449, EC 6.3.1.20). Catalysed by lipoate---protein ligase: ARUE_c22850.

[Modules complete in this genome]
* Glycine cleavage system (M00621)
* Pyruvate oxidation, pyruvate => acetyl-CoA (M00307)
* Lipoic acid biosynthesis, plants and bacteria, octanoyl-ACP => dihydrolipoyl-E2/H (M00881)
